One subsystem of output_orthofinder_from_sf301 (PaulineGHG/aucomana), a genome-scale metabolic model of an organism or community that the file does not name: 5 reactions and 5 genes.

1. uroporphyrinogen III synthase
   preuroporphyrinogen -> H2O + uroporphyrinogen-III  (cytosol)
   Genes: c4723

2. glutamate tRNA synthetase, catalytic subunit
   ATP + a tRNAglu + L-glutamate -> an L-glutamyl-[tRNAGlu] + diphosphate + AMP  (cytosol)
   Genes: c2936

3. glutamyl-tRNA reductase
   an L-glutamyl-[tRNAGlu] + NADPH + H+ -> (S)-4-amino-5-oxopentanoate + NADP+ + a tRNAglu  (cytosol)
   Genes: c1668

4. glutamate-1-semialdehyde aminotransferase (aminomutase)
   (S)-4-amino-5-oxopentanoate -> 5-aminolevulinate  (cytosol)
   Genes: c0189

5. 5-aminolevulinate dehydratase; porphobilinogen synthase
   2 5-aminolevulinate -> 2 H2O + H+ + porphobilinogen  (cytosol)
   Genes: c0477

Subsystem: tetrapyrrole biosynthesis I (from glutamate)